iCTH754 (maranasgroup/iCTH669): Cofactor and Prosthetic Group Biosynthesis
Organism: an organism or community that the file does not name
67 reactions and 82 genes.
The model file names no subsystems; reactions are grouped by the subsystem or pathway that their identifiers have in BiGG, VMH, KEGG or MetaCyc, so a group may be only a fragment of its pathway.

1. Porphobilinogen synthase (PPBNGS), EC 4.2.1.24
   2 5 Aminolevulinate c → 2 H2O_c + H plus c + Porphobilinogen_c  (cytosol)
   Genes: CLO1313_RS00595_CDS_1

2. Hydroxymethylbilane synthase (HMBS), EC 2.5.1.61
   H2O_c + 4 Porphobilinogen_c → Hydroxymethylbilane_c + 4 NH3_c  (cytosol)
   Genes: CLO1313_RS00585_CDS_1

3. Guanosine-3',5'-bis(diphosphate) 3'-diphosphatase (PPGPPDP), EC 3.1.7.2
   H2O_c + Guanosine 3 5 bisdiphosphate c → GDP_c + H plus c + PPi_c  (cytosol)
   Genes: CLO1313_RS04655_CDS_1

4. Aspartate 1-decarboxylase (ASP1DC), EC 4.1.1.11, 4.1.1.15
   L Aspartate c + H plus c → beta Alanine c + CO2_c  (cytosol)
   Genes: CLO1313_RS06685_CDS_1

5. Pantothenate synthase (PANTS), EC 6.3.2.1
   beta Alanine c + ATP_c + Pantoate_c → AMP_c + 2 H plus c + PAN_c + PPi_c  (cytosol)
   Genes: CLO1313_RS06680_CDS_1

6. Dihydrofolate reductase (DHFR), EC 1.5.1.3
   Dihydrofolate_c + H plus c + NADPH_c → NADP_c + Tetrahydrofolate_c  (cytosol)
   Genes: CLO1313_RS05255_CDS_1 or CLO1313_RS09110_CDS_1

7. Sirohydrochlorin ferrochelatase (SHCHF), EC 4.99.1.4
   2 H plus c + Siroheme_c ⇌ Fe2 plus c + Sirochlorin_c  (cytosol)
   Genes: CLO1313_RS00580_CDS_1

8. 8-amino-7-oxononanoate synthase (AOXSr), EC 2.3.1.47
   L Alanine c + H plus c + Pimeloyl CoA c ⇌ 8 Amino 7 oxononanoate c + CO2_c + CoA_c  (cytosol)
   Genes: CLO1313_RS11210_CDS_1

9. Adenosylmethionine-8-amino-7-oxononanoate transaminase (AMAOTr), EC 2.6.1.62
   8 Amino 7 oxononanoate c + S Adenosyl L methionine c ⇌ S Adenosyl 4 methylthio 2 oxobutanoate c + 7 8 Diaminononanoate c  (cytosol)
   Genes: CLO1313_RS11195_CDS_1

10. Dethiobiotin synthase (DBTS), EC 6.3.3.3
   ATP_c + CO2_c + 7 8 Diaminononanoate c → ADP_c + Dethiobiotin_c + 3 H plus c + Phosphate_c  (cytosol)
   Genes: CLO1313_RS11215_CDS_1

11. Phosphopantothenoylcysteine decarboxylase (PPCDC), EC 4.1.1.36
   R 4 Phosphopantothenoyl L cysteine c + H plus c → CO2_c + Phosphopantetheine_c  (cytosol)
   Genes: CLO1313_RS04825_CDS_1

12. Nicotinate-nucleotide diphosphorylase (carboxylating) (NNDPR), EC 2.4.2.19
   H plus c + 5-Phospho-alpha-D-ribose 1-diphosphate + Quinolinate_c → CO2_c + Nicotinate ribonucleotide c + PPi_c  (cytosol)
   Genes: CLO1313_RS15330_CDS_1

13. Nicotinate-nucleotide dimethylbenzimidazole phosphoribosyltransferase (NNDMBRT), EC 2.4.2.21
   Dimethylbenzimidazole_c + Nicotinate ribonucleotide c → alpha Ribazole 5 phosphate c + H plus c + Niacin_c  (cytosol)
   Genes: CLO1313_RS04910_CDS_1

14. Alpha-ribazole 5-phosphate phosphatase (RZ5PP), EC 3.1.3.73
   alpha Ribazole 5 phosphate c + H2O_c → Phosphate_c + alpha Ribazole c  (cytosol)
   Genes: CLO1313_RS07660_CDS_1 or CLO1313_RS06455_CDS_1 or CLO1313_RS03645_CDS_1 or CLO1313_RS00415_CDS_1

15. Adenosylcobalamin 5'-phosphate synthase (ADOCBLS), EC 2.7.8.26
   Adenosylcobinamide GDP c + alpha Ribazole c → adenosylcobalamine aka vitain b12 aka coenzyme b12 + GMP_c + H plus c  (cytosol)
   Genes: CLO1313_RS03640_CDS_1

16. 5-amino-6-(5-phosphoribosylamino)uracil reductase (APRAUR), EC 1.1.1.193
   5 Amino 6 5 phosphoribosylaminouracil c + H plus c + NADPH_c → 5 Amino 6 5 phosphoribitylaminouracil c + NADP_c  (cytosol)
   Genes: CLO1313_RS10785_CDS_1

17. Diaminohydroxyphosphoribosylaminopryrimidine deaminase (25drapp) (DHPPDA2), EC 3.5.4.26
   2 5 Diamino 6 5 phosphoribosylamino 4 pyrimidineone c + H2O_c + H plus c → 5 Amino 6 5 phosphoribosylaminouracil c + NH3_c  (cytosol)
   Genes: CLO1313_RS10785_CDS_1

18. Glutamyl-tRNA reductase (GLUTRR), EC 1.2.1.70
   L Glutamyl tRNA Glu c + H plus c + NADPH_c → L Glutamate1 semialdehyde c + NADP_c + tRNA Glu c  (cytosol)
   Genes: CLO1313_RS00575_CDS_1

19. Glutamate-1-semialdehyde aminotransferase (G1SAT), EC 5.4.3.8
   5 Aminolevulinate c ⇌ L Glutamate1 semialdehyde c  (cytosol)
   Genes: CLO1313_RS00600_CDS_1

20. Glutamyl-tRNA synthetase (GLUTRS), EC 6.1.1.17, 6.1.1.24
   ATP_c + L Glutamate c + tRNA Glu c → AMP_c + L Glutamyl tRNA Glu c + H plus c + PPi_c  (cytosol)
   Genes: CLO1313_RS07965_CDS_1

21. Adenosyl cobinamide phosphate guanyltransferase (ACBIPGT), EC 2.7.7.62, 2.7.1.156
   Adenosyl cobinamide phosphate c + GTP_c ⇌ Adenosylcobinamide GDP c + H plus c + PPi_c  (cytosol)
   Genes: CLO1313_RS03635_CDS_1

22. 1-deoxy-D-xylulose 5-phosphate synthase (DXPS), EC 2.2.1.7
   Glyceraldehyde3 phosphate c + H plus c + Pyruvate_c → CO2_c + 1 deoxy D xylulose5 phosphate c  (cytosol)
   Genes: CLO1313_RS07055_CDS_1

23. Cobinamide adenyltransferase (CBIAT), EC 2.5.1.17
   ATP_c + Cobinamide_c + H plus c → Adenosyl cobinamide c + Triphosphate_c  (cytosol)
   Genes: CLO1313_RS06355_CDS_1

24. Adenosyl cobinamide kinase (ADOCBIK), EC 2.7.1.156
   Adenosyl cobinamide c + ATP_c → Adenosyl cobinamide phosphate c + ADP_c + H plus c  (cytosol)
   Genes: CLO1313_RS03635_CDS_1

25. 1-hydroxy-2-methyl-2-(E)-butenyl 4-diphosphate reductase (ipdp) (IPDPS), EC 1.17.1.2
   1 Hydroxy 2 methyl 2 butenyl 4 diphosphate c + 2 H plus c + NADH_c → H2O_c + Isopentenyl diphosphate c + NAD_c  (cytosol)
   Genes: CLO1313_RS15600_CDS_1

26. GTP cyclohydrolase II (25drapp) (GTPCII2), EC 3.5.4.25
   GTP_c + 3 H2O_c → 2 5 Diamino 6 5 phosphoribosylamino 4 pyrimidineone c + Formate_c + 3 H plus c + PPi_c  (cytosol)
   Genes: CLO1313_RS10775_CDS_1

27. 1-hydroxy-2-methyl-2-(E)-butenyl 4-diphosphate reductase (dmpp) (DMPPS), EC 1.17.1.2
   1 Hydroxy 2 methyl 2 butenyl 4 diphosphate c + H plus c + NADH_c → DMAPP_c + H2O_c + NAD_c  (cytosol)
   Genes: CLO1313_RS15600_CDS_1

28. Dimethylallyltranstransferase (DMATT), EC 2.5.1.1
   DMAPP_c + Isopentenyl diphosphate c → Geranyl diphosphate c + H plus c + PPi_c  (cytosol)
   Genes: CLO1313_RS07040_CDS_1

29. Geranyltranstransferase (GRTT), EC 2.5.1.10
   Geranyl diphosphate c + Isopentenyl diphosphate c → Farnesyldiphosphate_c + PPi_c  (cytosol)
   Genes: geranylgeranyl_diphosphate_synthase_type_II

30. Undecaprenyl diphosphate synthase (UDCPDPS), EC 2.5.1.31
   Farnesyldiphosphate_c + 8 Isopentenyl diphosphate c → 8 H plus c + 8 PPi_c + Bactoprenyl diphosphate c  (cytosol)
   Genes: CLO1313_RS06175_CDS_1

31. 2-dehydropantoate 2-reductase (DPR), EC 1.1.1.169
   2 Dehydropantoate c + H plus c + NADPH_c → NADP_c + Pantoate_c  (cytosol)

32. Octaprenyl pyrophosphate synthase (OCTDPS), EC 2.5.1.90
   Farnesyldiphosphate_c + 5 Isopentenyl diphosphate c → 5 H plus c + Farnesylfarnesylgeraniol_c + 5 PPi_c  (cytosol)
   Genes: CLO1313_RS08450_CDS_1

33. 1,4-dihydroxy-2-naphthoate octaprenyltransferase (DHNAOT4), EC 2.5.1.74
   1 4 Dihydroxy 2 naphthoate c + Farnesylfarnesylgeraniol_c → 2dmmq7_c + CO2_c + H plus c + PPi_c  (cytosol)
   Genes: CLO1313_RS03015_CDS_1

34. Thiamin pyrophosphatase (TDP), EC 3.6.1.15
   H2O_c + TPP_c → 2 H plus c + Phosphate_c + Thiamine phosphate c  (cytosol)
   Genes: CLO1313_RS10355_CDS_1

35. 3-methyl-2-oxobutanoate hydroxymethyltransferase (MOHMT), EC 2.1.2.11
   3 Methyl 2 oxobutanoate c + H2O_c + 5 10 Methylenetetrahydrofolate c → 2 Dehydropantoate c + Tetrahydrofolate_c  (cytosol)
   Genes: CLO1313_RS06675_CDS_1

36. Nicotinic acid mononucleotide pyrophosphorylase (NAMNPP), EC 2.4.2.11, 6.3.4.21
   ATP_c + H2O_c + Niacin_c + 5-Phospho-alpha-D-ribose 1-diphosphate → ADP_c + H plus c + Nicotinate ribonucleotide c + Phosphate_c + PPi_c  (cytosol)
   Genes: CLO1313_RS05505_CDS_1

37. Nmn hydrolysis (NMNR), EC 3.1.3.5
   H2O_c + Nicotinamide ribonucleotide c → Phosphate_c + N Ribosylnicotinamide c  (cytosol)
   Genes: CLO1313_RS15375_CDS_1

38. Ribosylnicotinamide kinase (RNMK), EC 2.7.1.22
   ATP_c + N Ribosylnicotinamide c → ADP_c + H plus c + Nicotinamide ribonucleotide c  (cytosol)
   Genes: CLO1313_RS01855_CDS_1

39. Nicotinamide-nucleotide adenylyltransferase (NMNAT), EC 2.7.7.1, 2.7.7.18
   ATP_c + Nicotinamide ribonucleotide c → NAD_c + PPi_c  (cytosol)
   Genes: CLO1313_RS05180_CDS_1

40. NAD kinase (NADK), EC 2.7.1.22
   ATP_c + NAD_c → ADP_c + H plus c + NADP_c  (cytosol)
   Genes: CLO1313_RS07110_CDS_1

41. Sirohydrochlorin dehydrogenase (NAD) (SHCHD2), EC 1.3.1.76
   NAD_c + Dihydrosirohydrochlorin C42H40N4O16 → 2 H plus c + NADH_c + Sirochlorin_c  (cytosol)
   Genes: CLO1313_RS00580_CDS_1

42. Erythrose 4-phosphate dehydrogenase (E4PD), EC 1.2.1.72
   D Erythrose4 phosphate c + H2O_c + NAD_c → 4 Phosphoerythronate c + 2 H plus c + NADH_c  (cytosol)

43. Erythronate 4-phosphate (4per) dehydrogenase (PERD), EC 1.1.1.290
   4 Phosphoerythronate c + NAD_c → H plus c + NADH_c + 2 Oxo 3 hydroxy 4 phosphobutanoate c  (cytosol)

44. O-Phospho-4-hydroxy-L-threonine:2-oxoglutarate aminotransferase (OHPBAT), EC 2.6.1.52
   2 Oxoglutarate c + 4 Phosphonooxy threonine c ⇌ L Glutamate c + 2 Oxo 3 hydroxy 4 phosphobutanoate c  (cytosol)
   Genes: CLO1313_RS09770_CDS_1

45. Dihydrofolate synthase (DHFS), EC 6.3.2.12, 6.3.2.17
   ATP_c + Dihydropteroate_c + L Glutamate c → ADP_c + Dihydrofolate_c + H plus c + Phosphate_c  (cytosol)
   Genes: CLO1313_RS04435_CDS_1

46. Guanosine-5'-triphosphate,3'-diphosphate diphosphatase (GTPDPDP), EC 3.6.1.11, 3.6.1.40
   Guanosine 5 triphosphate 3 diphosphate c + H2O_c → H plus c + Phosphate_c + Guanosine 3 5 bisdiphosphate c  (cytosol)
   Genes: CLO1313_RS00855_CDS_1

47. 4-Hydroxy-L-threonine synthase (4HTHRS), EC 4.2.3.1
   H2O_c + 4 Phosphonooxy threonine c → 4 Hydroxy L threonine c + Phosphate_c  (cytosol)
   Genes: CLO1313_RS04450_CDS_1

48. GTP cyclohydrolase I (GTPCI), EC 3.5.4.16
   GTP_c + H2O_c → 7 8 Dihydroneopterin 3 triphosphate c + Formate_c + H plus c  (cytosol)
   Genes: CLO1313_RS14615_CDS_1

49. Pimeloyl-[ACP] methyl ester esterase (PMEACPE), EC 3.1.1.85
   Pimeloyl-[acyl-carrier protein] methyl ester + H2O_c ⇌ Methanol_c + Pimeloyl-[acyl-carrier protein]  (cytosol)
   Genes: GenBank_Carboxylesterase

50. glutaryl-acp-methyl-ester:malonyl-ACP c-acetyltranferase (decarboxylating) (AOXSr2), EC 2.3.1.47
   Pimeloyl-[acyl-carrier protein] + L Alanine c → 8 Amino 7 oxononanoate c + acyl carrier protein (ACP) + CO2_c  (cytosol)
   Genes: GenBank_8__amino__7__oxononanoate_synthase

51. Acyl-carrier protein synthase (ACPS1), EC 2.7.8.7, 2.7.8.-
   apo ACP c + CoA_c → acyl carrier protein (ACP) + H plus c + Adenosine 3 5 bisphosphate c  (cytosol)
   Genes: CLO1313_RS07510_CDS_1

52. Pantothenate kinase (PNTK), EC 2.7.1.33
   ATP_c + PAN_c → 4 phosphopantothenate c + ADP_c + H plus c  (cytosol)
   Genes: CLO1313_RS00905_CDS_1

53. Phosphopantothenate-cysteine ligase (PPNCL2), EC 6.3.2.5
   4 phosphopantothenate c + CTP_c + L Cysteine c → R 4 Phosphopantothenoyl L cysteine c + CMP_c + 2 H plus c + PPi_c  (cytosol)
   Genes: CLO1313_RS04825_CDS_1

54. Dephospho-CoA kinase (DPCOAK), EC 2.7.1.24
   ATP_c + Dephospho CoA c → ADP_c + CoA_c + H plus c  (cytosol)
   Genes: CLO1313_RS06770_CDS_1

55. GTP diphosphokinase (GTPDPK), EC 2.7.6.5
   ATP_c + GTP_c → AMP_c + Guanosine 5 triphosphate 3 diphosphate c + H plus c  (cytosol)
   Genes: CLO1313_RS04655_CDS_1

56. 4-amino-4-deoxychorismate synthase (ADCS), EC 2.6.1.85
   Chorismate_c + L Glutamine c → ADC_c + L Glutamate c  (cytosol)
   Genes: CLO1313_RS06815_CDS_1 or CLO1313_RS06820_CDS_1 or CLO1313_RS10310_CDS_1

57. 4-aminobenzoate synthase (ADCL), EC 4.1.3.38
   ADC_c → ABEE_c + H plus c + Pyruvate_c  (cytosol)

58. Dihydropteroate synthase (DHPS2_1), EC 2.5.1.15
   ABEE_c + 2 Amino 4 hydroxy 6 hydroxymethyl 7 8 dihydropteridinediphosphate c → Dihydropteroate_c + H plus c + PPi_c  (cytosol)
   Genes: CLO1313_RS00870_CDS_1

59. Uroporphyrinogen methyltransferase (UPP3MT), EC 2.1.1.107
   2 S Adenosyl L methionine c + UroporphyrinogenIII_c → 2 S Adenosyl homocysteine c + H plus c + Dihydrosirohydrochlorin C42H40N4O16  (cytosol)
   Genes: CLO1313_RS00590_CDS_1

60. Dihydroneopterin aldolase reversible (DHNPA2r), EC 4.1.2.25
   Dihydroneopterin_c → 6 hydroxymethyl dihydropterin c + Glycolaldehyde_c  (cytosol)
   Genes: CLO1313_RS00875_CDS_1

61. Quinolinate synthase (QULNS), EC 2.5.1.72
   Glycerone phosphate c + Iminoaspartate_c → 2 H2O_c + H plus c + Phosphate_c + Quinolinate_c  (cytosol)
   Genes: CLO1313_RS15340_CDS_1

62. 4-(cytidine 5'-diphospho)-2-C-methyl-D-erythritol kinase (CDPMEK), EC 2.7.1.148
   4 cytidine5 diphospho 2 C methyl D erythritol c + ATP_c → 2 phospho 4 cytidine5 diphospho 2 C methyl D erythritol c + ADP_c + H plus c  (cytosol)
   Genes: CLO1313_RS00180_CDS_1

63. Oxygen Independent coproporphyrinogen-III oxidase (CPPPGO2), EC 1.3.99.22
   2 S Adenosyl L methionine c + CoproporphyrinogenIII_c → 2 CO2_c + 2 5 Deoxyadenosine c + 2 L Methionine c + ProtoporphyrinogenIX_c  (cytosol)
   Genes: CLO1313_RS04760_CDS_1 or CLO1313_RS04670_CDS_1 or CLO1313_RS00715_CDS_1 or CLO1313_RS00720_CDS_1 or CLO1313_RS00725_CDS_1 or CLO1313_RS00740_CDS_1 or CLO1313_RS00790_CDS_1 or CLO1313_RS03205_CDS_1 or CLO1313_RS03390_CDS_1 or CLO1313_RS03805_CDS_1 or CLO1313_RS04845_CDS_1 or CLO1313_RS05555_CDS_1 or CLO1313_RS05685_CDS_1 or CLO1313_RS06535_CDS_1 or CLO1313_RS06655_CDS_1 or CLO1313_RS08610_CDS_1 or CLO1313_RS09175_CDS_1 or CLO1313_RS10105_CDS_1 or CLO1313_RS10520_CDS_1 or CLO1313_RS11845_CDS_1 or CLO1313_RS12830_CDS_1

64. 3,4-Dihydroxy-2-butanone-4-phosphate synthase (DB4PS), EC 4.1.99.12
   D Ribulose 5 phosphate c → 3 4 dihydroxy 2 butanone4 phosphate c + Formate_c + H plus c  (cytosol)
   Genes: CLO1313_RS10775_CDS_1

65. Riboflavin synthase (RBFSb), EC 2.5.1.9
   2 6 7 Dimethyl 8 1 D ribityllumazine c → 4 1 D Ribitylamino 5 aminouracil c + Riboflavin_c  (cytosol)
   Genes: CLO1313_RS10780_CDS_1

66. Riboflavin kinase (RBFK), EC 2.7.1.26
   ATP_c + Riboflavin_c → ADP_c + FMN_c + H plus c  (cytosol)
   Genes: CLO1313_RS06245_CDS_1 or CLO1313_RS06260_CDS_1

67. FMN adenylyltransferase (FMNAT), EC 2.7.7.2
   ATP_c + FMN_c → FAD_c + PPi_c  (cytosol)
   Genes: CLO1313_RS06245_CDS_1

Genes: CLO1313_RS00595_CDS_1, CLO1313_RS00585_CDS_1, CLO1313_RS07110_CDS_1, CLO1313_RS06770_CDS_1, CLO1313_RS05180_CDS_1, CLO1313_RS06245_CDS_1, CLO1313_RS04655_CDS_1, CLO1313_RS10775_CDS_1, CLO1313_RS06685_CDS_1, CLO1313_RS06260_CDS_1, CLO1313_RS10355_CDS_1, CLO1313_RS05255_CDS_1, CLO1313_RS09110_CDS_1, CLO1313_RS06675_CDS_1, CLO1313_RS07510_CDS_1, CLO1313_RS07040_CDS_1, CLO1313_RS06815_CDS_1, CLO1313_RS06820_CDS_1, CLO1313_RS10310_CDS_1, CLO1313_RS05505_CDS_1, CLO1313_RS04435_CDS_1, CLO1313_RS00600_CDS_1, CLO1313_RS15375_CDS_1, CLO1313_RS01855_CDS_1, CLO1313_RS06680_CDS_1, CLO1313_RS00580_CDS_1, CLO1313_RS00905_CDS_1, CLO1313_RS00870_CDS_1, CLO1313_RS11215_CDS_1, CLO1313_RS00590_CDS_1, CLO1313_RS11210_CDS_1, CLO1313_RS11195_CDS_1, CLO1313_RS04825_CDS_1, CLO1313_RS15330_CDS_1, CLO1313_RS00855_CDS_1, CLO1313_RS10785_CDS_1, CLO1313_RS00875_CDS_1, CLO1313_RS00575_CDS_1, CLO1313_RS04910_CDS_1, CLO1313_RS15340_CDS_1, CLO1313_RS07660_CDS_1, CLO1313_RS06455_CDS_1, CLO1313_RS03645_CDS_1, CLO1313_RS00415_CDS_1, CLO1313_RS09770_CDS_1, CLO1313_RS04450_CDS_1, CLO1313_RS03635_CDS_1, CLO1313_RS03640_CDS_1, CLO1313_RS07965_CDS_1, CLO1313_RS03015_CDS_1, CLO1313_RS00180_CDS_1, CLO1313_RS07055_CDS_1, CLO1313_RS06175_CDS_1, CLO1313_RS04760_CDS_1, CLO1313_RS04670_CDS_1, CLO1313_RS00715_CDS_1, CLO1313_RS00720_CDS_1, CLO1313_RS00725_CDS_1, CLO1313_RS00740_CDS_1, CLO1313_RS00790_CDS_1, CLO1313_RS03205_CDS_1, CLO1313_RS03390_CDS_1, CLO1313_RS03805_CDS_1, CLO1313_RS04845_CDS_1, CLO1313_RS05555_CDS_1, CLO1313_RS05685_CDS_1, CLO1313_RS06535_CDS_1, CLO1313_RS06655_CDS_1, CLO1313_RS08610_CDS_1, CLO1313_RS09175_CDS_1, CLO1313_RS10105_CDS_1, CLO1313_RS10520_CDS_1, CLO1313_RS11845_CDS_1, CLO1313_RS12830_CDS_1, CLO1313_RS06355_CDS_1, CLO1313_RS15600_CDS_1, CLO1313_RS08450_CDS_1, CLO1313_RS10780_CDS_1, CLO1313_RS14615_CDS_1, geranylgeranyl_diphosphate_synthase_type_II, GenBank_Carboxylesterase, GenBank_8__amino__7__oxononanoate_synthase